Nucleotide interconversion in Escherichia coli KTE118
Subsystem of AGORA2 Escherichia coli KTE118, a genome-scale metabolic model of Escherichia coli KTE118, version 2.01. It holds 86 reactions and 76 genes.

- 2,3-cyclic UMP(1-) + H2O -> 3-UMP(2-) + H+ in the cytosol. 2,3-Cyclic UMP 3-nucleotidohydrolase (EC 3.1.4.16), encoded by A1Y5_RS20545. MetaNetX MNXR34.
- 2,3-Cyclic CMP + H2O -> 3-cmp + H+ in the cytosol. 2,3-Cyclic CMP 3-nucleotidohydrolase (EC 3.1.4.16), encoded by A1Y5_RS20545. MetaNetX MNXR35.
- 2,3-Cyclic AMP + H2O -> 3-AMP(2-) + H+ in the cytosol. 2,3-Cyclic AMP 3-nucleotidohydrolase (EC 3.1.4.16), encoded by A1Y5_RS20545. MetaNetX MNXR36.
- 2,3-Cyclic GMP + H2O -> 3-GMP + H+ in the cytosol. 2,3-Cyclic GMP 3-nucleotidohydrolase (EC 3.1.4.16), encoded by A1Y5_RS20545. MetaNetX MNXR37.
- AMP + ATP <-> 2 ADP in the cytosol. Adenylate Kinase (EC 2.7.4.3), encoded by 1182709.3.1448_17.peg. Rhea 12976; KEGG R00127; MetaNetX MNXR95450.
- AMP + GTP <-> ADP + GDP in the cytosol. Adentylate Kinase (GTP) (EC 2.7.4.10, 2.7.4.4), encoded by 1182709.3.1448_17.peg. MetaNetX MNXR95452.
- ATP -> 3,5-cyclic AMP(1-) + Diphosphate in the cytosol. Adenylate Cyclase (EC 4.6.1.1), encoded by (A1Y5_RS23185 or WP_000281691.1 or A1Y5_RS03955) or (WP_000281691.1 or A1Y5_RS23185 or A1Y5_RS03955). Rhea 15392; KEGG R00089; MetaNetX MNXR95444.
- 3,5-cyclic AMP(1-) + H2O -> AMP + H+ in the cytosol. 3, 5-Cyclic-Nucleotide Phosphodiesterase (EC 3.1.4.17, 3.1.4.53), encoded by A1Y5_RS04070. Rhea 25280; KEGG R00191; MetaNetX MNXR95886.
- ADPribose + H2O -> AMP + 2 H+ + alpha-D-Ribose 5-phosphate in the cytosol. ADPribose Diphosphatase (EC 3.6.1.13), encoded by WP_000917117.1 or A1Y5_RS04060. MetaNetX MNXR95480.
- AMP + H2O -> Adenine + alpha-D-Ribose 5-phosphate in the cytosol. AMP nucleosidase (EC 3.2.2.4), encoded by A1Y5_RS10180 or WP_001060232.1. MetaNetX MNXR68363.
- Adenine + H2O + H+ -> Hypoxanthine + Ammonium in the cytosol. adenine deaminase (EC 3.5.4.2), encoded by A1Y5_RS00850 or WP_001065732.1. Rhea 23691; KEGG R01244; MetaNetX MNXR95443.
- H2O + Hypoxanthine + NAD+ -> H+ + NADH + Xanthine in the cytosol. hypoxanthine dehydrogenase (EC 1.17.1.4), encoded by A1Y5_RS05330 or A1Y5_RS05325 or A1Y5_RS05320. Rhea 24673; KEGG R01768; MetaNetX MNXR100747.
- phosphate + xanthosine <-> alpha-D-Ribose 1-phosphate + Xanthine in the cytosol. Purine-Nucleoside Phosphorylase (Xanthosine) (EC 2.4.2.-, 2.4.2.1), encoded by A1Y5_RS19575 or A1Y5_RS07620 or (WP_000283878.1 or WP_000224879.1). Rhea 27641; KEGG R02297; MetaNetX MNXR103349.
- Adenosine + phosphate <-> Adenine + alpha-D-Ribose 1-phosphate in the cytosol. Purine-Nucleoside Phosphorylase (Adenosine) (EC 2.4.2.1), encoded by A1Y5_RS19575 or A1Y5_RS07620 or (WP_000283878.1 or WP_000224879.1). Rhea 27645; KEGG R01561; MetaNetX MNXR103343.
- P(1),P(4)-bis(5-adenosyl) tetraphosphate(4-) + H2O -> 2 ADP + 2 H+ in the cytosol. Ap4A hydrolase (EC 3.6.1.41), encoded by A1Y5_RS19250. MetaNetX MNXR734.
- H2O + adenosine 3,5-bismonophosphate(4-) -> AMP + phosphate in the cytosol. 3, 5-Bisphosphate Nucleotidase (EC 3.1.3.7, 3.1.3.97), encoded by A1Y5_RS20540. Rhea 10043; KEGG R00188; MetaNetX MNXR96321.
- 3,5-Cyclic nucleotide + H2O <-> Nucleoside 5-phosphate in the cytosol. 3,5-Cyclic-nucleotide 5-nucleotidohydrolase, encoded by A1Y5_RS04070.
- ATP + Cytidine -> ADP + CMP + H+ in the cytosol. ATPcytidine 5-Phosphotransferase (EC 2.7.1.213, 2.7.1.48), encoded by A1Y5_RS09515 or WP_001295424.1 or (A1Y5_RS05685 or WP_000808350.1). Rhea 24677; KEGG R00513; MetaNetX MNXR97041.
- Cytidine + GTP -> CMP + GDP + H+ in the cytosol. cytidine kinase (GTP) (EC 2.7.1.213, 2.7.1.48), encoded by A1Y5_RS09515 or WP_001295424.1 or (A1Y5_RS05685 or WP_000808350.1). Rhea 28165; KEGG R00517; MetaNetX MNXR97042.
- ATP + CMP <-> ADP + CDP in the cytosol. Cytidylate Kinase (CMP) (EC 2.7.4.14, 2.7.4.25), encoded by WP_000125016.1 or A1Y5_RS15395. Rhea 11603; KEGG R00512; MetaNetX MNXR97047.
- AMP + CTP <-> ADP + CDP in the cytosol. adenylate kinase (CTP), encoded by 1182709.3.1448_17.peg.
- ATP + CDP <-> ADP + CTP in the cytosol. Nucleoside-Diphosphate Kinase (ATP:CDP) (EC 2.7.4.6), encoded by A1Y5_RS07150 or WP_000963841.1. Rhea 25240; KEGG R00570; MetaNetX MNXR101936.
- CTP + H2O + H+ -> Ammonium + UTP in the cytosol. dCTP deaminase (EC 3.5.4.13), encoded by WP_001234777.1 or A1Y5_RS09520. MetaNetX MNXR82167.
- ATP + Ammonium + UTP -> ADP + CTP + 2 H+ + phosphate in the cytosol. CTP Synthase (NH3) (EC 6.3.4.2), encoded by A1Y5_RS05800 or (WP_000207671.1 or A1Y5_RS03435). Rhea 16600; KEGG R00571; MetaNetX MNXR96944.
- CTP + Reduced thioredoxin -> dCTP + H2O + Oxidized thioredoxin in the cytosol. ribonucleoside-triphosphate reductase (CTP) (EC 1.17.4.2), encoded by A1Y5_RS20445. KEGG R02022; MetaNetX MNXR104076.
- AMP + dCTP <-> ADP + dCDP in the cytosol. adenylate kinase (dCTP), encoded by 1182709.3.1448_17.peg.
- ATP + dCMP <-> ADP + dCDP in the cytosol. Cytidylate Kinase (dCMP) (EC 2.7.4.13, 2.7.4.14, 2.7.4.25), encoded by WP_000125016.1 or A1Y5_RS15395. Rhea 25097; KEGG R01665; MetaNetX MNXR97053.
- ATP + dCDP <-> ADP + dCTP in the cytosol. Nucleoside-Diphosphate Kinase (ATP:dCDP) (EC 2.7.4.6), encoded by A1Y5_RS07150 or WP_000963841.1. Rhea 27681; KEGG R02326; MetaNetX MNXR101939.
- dCTP + H2O + H+ -> dUTP + Ammonium in the cytosol. dCTP deaminase (EC 3.5.4.13), encoded by A1Y5_RS09520 or WP_001234777.1. Rhea 22683; KEGG R02325; MetaNetX MNXR97201.
- AMP + dUTP <-> ADP + dUDP in the cytosol. adenylate kinase (dUTP), encoded by 1182709.3.1448_17.peg.
- ATP + dUDP <-> ADP + dUTP in the cytosol. Nucleoside-Diphosphate Kinase (ATP:dUDP) (EC 2.7.4.6), encoded by A1Y5_RS07150 or WP_000963841.1. Rhea 28585; KEGG R02331; MetaNetX MNXR101938.
- ATP + dUMP <-> ADP + dUDP in the cytosol. ATP:dUMP Phosphotransferase (EC 3.2.1.18), encoded by A1Y5_RS21490 or A1Y5_RS00985 or WP_001295237.1. MetaNetX MNXR70065.
- Cytidine + UTP -> CMP + H+ + UDP in the cytosol. UTPcytidine 5-phosphotransferase (EC 2.7.1.48), encoded by A1Y5_RS09515 or WP_001295424.1 or (A1Y5_RS05685 or WP_000808350.1). MetaNetX MNXR73672.
- ATP + UDP <-> ADP + UTP in the cytosol. Nucleoside-Diphosphate Kinase (ATP:UDP) (EC 2.7.4.6), encoded by 1182709.3.3609_16.peg. Rhea 25101; KEGG R00156; MetaNetX MNXR101935.
- Reduced thioredoxin + UTP -> dUTP + H2O + Oxidized thioredoxin in the cytosol. ribonucleoside-triphosphate reductase (UTP) (EC 1.17.4.2), encoded by A1Y5_RS20445. KEGG R02023; MetaNetX MNXR104079.
- AMP + UTP <-> ADP + UDP in the cytosol. Uridine triphosphate:AMP phosphotransferase (EC 2.7.4.10), encoded by 1182709.3.1448_17.peg. MetaNetX MNXR73615.
- CDP + Reduced thioredoxin -> dCDP + H2O + Oxidized thioredoxin in the cytosol. Ribonucleoside-Diphosphate Reductase (CDP) (EC 1.17.4.1), encoded by A1Y5_RS08640 or (A1Y5_RS06310 and A1Y5_RS06320 and A1Y5_RS06315) or A1Y5_RS08645. KEGG R02024; MetaNetX MNXR104064.
- ATP + dGMP <-> ADP + dGDP in the cytosol. Deoxyguanylate Kinase (dGMP:ATP) (EC 2.7.4.12, 2.7.4.13, 2.7.4.8), encoded by (A1Y5_RS21490 or A1Y5_RS00985 or WP_001295237.1) or (WP_001295237.1 or A1Y5_RS00985 or A1Y5_RS21490). Rhea 12700; KEGG R02090; MetaNetX MNXR97320.
- AMP + dGTP <-> ADP + dGDP in the cytosol. adenylate kinase (dGTP), encoded by 1182709.3.1448_17.peg.
- ATP + dGDP <-> ADP + dGTP in the cytosol. Nucleoside-Diphosphate Kinase (ATP:dGDP) (EC 2.7.4.6), encoded by A1Y5_RS07150 or WP_000963841.1. Rhea 27693; KEGG R01857; MetaNetX MNXR96118.
- dGTP + H2O -> Deoxyguanosine + triphosphate(5-) in the cytosol. Nucleoside triphosphate tripolyhydrolase (EC 3.1.5.1), encoded by WP_000057086.1. MetaNetX MNXR69563.
- AMP + triphosphate(5-) <-> ADP + Diphosphate in the cytosol. adenylate kinase (Inorganic triphosphate) (EC 2.7.4.3), encoded by WP_001331495.1 or A1Y5_RS17295. MetaNetX MNXR480.
- ATP + Deoxyuridine -> ADP + dUMP + H+ in the cytosol. Deoxyuridine Kinase (ATP:Deoxyuridine) (EC 2.7.1.145, 2.7.1.21), encoded by (A1Y5_RS13660 or WP_000068076.1) or WP_001173653.1. Rhea 28209; KEGG R02099; MetaNetX MNXR97817.
- dUMP + 5,10-Methylenetetrahydrofolate -> 7,8-Dihydrofolate + dTMP in the cytosol. Thymidylate Synthase (EC 2.1.1.45), encoded by 1182709.3.3974_20.peg. KEGG R02101; MetaNetX MNXR104889.
- ATP + dTMP -> ADP + dTDP in the cytosol. DTMP Kinase (EC 2.7.4.12, 2.7.4.13, 2.7.4.9), encoded by A1Y5_RS14575 or WP_001257012.1. Rhea 13520; KEGG R02094; MetaNetX MNXR97804.
- AMP + dTTP <-> ADP + dTDP in the cytosol. adenylate kinase (dTTP), encoded by 1182709.3.1448_17.peg.
- ATP + dTDP <-> ADP + dTTP in the cytosol. Nucleoside-Diphosphate Kinase (ATP:dTDP) (EC 2.7.4.6), encoded by A1Y5_RS07150 or WP_000963841.1. Rhea 27685; KEGG R02093; MetaNetX MNXR101937.
- Deoxyuridine + phosphate <-> 2-Deoxy-D-ribose 1-phosphate + uracil in the cytosol. Deoxyuridine Phosphorylase (EC 2.4.2.1, 2.4.2.2, 2.4.2.3, 2.4.2.4), encoded by A1Y5_RS19575 or (WP_000283878.1 or WP_000224879.1). Rhea 22827; KEGG R02484; MetaNetX MNXR97818.
- Guanosine 3-diphosphate 5-triphosphate + H2O -> H+ + phosphate + Guanosine 3,5-bis(diphosphate) in the cytosol. guanosine-5-triphosphate,3-diphosphate diphosphatase (EC 3.6.1.40), encoded by WP_001314257.1 or A1Y5_RS23320. MetaNetX MNXR69191.
- H2O + Guanosine 3,5-bis(diphosphate) -> GDP + Diphosphate in the cytosol. guanosine-3,5-bis(diphosphate) 3-diphosphatase (EC 3.1.7.2), encoded by A1Y5_RS05780 or A1Y5_RS00975. MetaNetX MNXR69771.
- H2O + Inosine -> Hypoxanthine + D-ribose in the cytosol. Inosine hydrolase (EC 3.2.2.8), encoded by A1Y5_RS09000 or A1Y5_RS19360. MetaNetX MNXR69281.
- ATP + GDP <-> ADP + GTP in the cytosol. Nucleoside-Diphosphate Kinase (ATP:GDP) (EC 2.7.4.6), encoded by A1Y5_RS07150 or WP_000963841.1. Rhea 27689; KEGG R00330; MetaNetX MNXR96119.
- ATP + dIDP <-> ADP + dITP(4-) in the cytosol. Nucleoside-Diphosphate Kinase (ATP:DIDP) (EC 2.7.4.6), encoded by WP_000963841.1. Rhea 30942; KEGG R03530; MetaNetX MNXR101934.
- ATP + Nucleoside phosphate <-> ADP + Nucleoside diphosphate in the cytosol. ATP:nucleoside-phosphate phosphotransferase, encoded by WP_001295237.1 or A1Y5_RS00985 or A1Y5_RS21490.
- dAMP(2-) + H2O -> 2-deoxyadenosine + phosphate in the cytosol. 5-Nucleotidase (dAMP) (EC 3.1.3.5, 3.1.3.89), encoded by A1Y5_RS22430 or A1Y5_RS22415 or A1Y5_RS17265 or A1Y5_RS22425. Rhea 29374; KEGG R02088; MetaNetX MNXR102036.
- 2-deoxyadenosine + H2O + H+ -> Deoxyinosine + Ammonium in the cytosol. Deoxyadenosine Deaminase (EC 3.5.4.4), encoded by A1Y5_RS12050 or WP_000567511.1. Rhea 28193; KEGG R02556; MetaNetX MNXR97076.
- AMP + H2O -> Adenosine + phosphate in the cytosol. 5-Nucleotidase (AMP) (EC 3.1.3.5), encoded by A1Y5_RS17265 or A1Y5_RS22430 or A1Y5_RS22415 or A1Y5_RS22425. Rhea 29378; KEGG R00183; MetaNetX MNXR102037.
- Adenosine + ATP -> ADP + AMP + H+ in the cytosol. Adenosine Kinase (EC 2.7.1.20, 2.7.1.74), encoded by A1Y5_RS18995 or WP_001269535.1. Rhea 20827; KEGG R00185; MetaNetX MNXR95456.
- dGMP + H2O -> Deoxyguanosine + phosphate in the cytosol. 5-Nucleotidase (dGMP) (EC 3.1.3.5, 3.1.3.89), encoded by A1Y5_RS22425 or A1Y5_RS22430 or A1Y5_RS22415 or A1Y5_RS17265. Rhea 29382; KEGG R01968; MetaNetX MNXR102038.
- 3,5-cyclic GMP(1-) + H2O -> GMP + H+ in the cytosol. 3, 5-Cyclic-Nucleotide Phosphodiesterase (EC 3.1.4.17, 3.1.4.35), encoded by A1Y5_RS04070. Rhea 16960; KEGG R01234; MetaNetX MNXR100078.
- ATP + GMP <-> ADP + GDP in the cytosol. Guanylate Kinase (GMP:ATP) (EC 2.7.4.8), encoded by (A1Y5_RS21490 or A1Y5_RS00985 or WP_001295237.1) or (A1Y5_RS21490 or WP_001295237.1 or A1Y5_RS00985). Rhea 20783; KEGG R00332; MetaNetX MNXR100144.
- dATP + GMP <-> dADP + GDP in the cytosol. guanylate kinase (GMPdATP) (EC 2.7.4.8), encoded by A1Y5_RS00985 or WP_001295237.1 or A1Y5_RS21490. MetaNetX MNXR69139.
- AMP + dATP <-> ADP + dADP in the cytosol. adenylate kinase (dATP), encoded by 1182709.3.1448_17.peg.
- ATP + dADP <-> ADP + dATP in the cytosol. Nucleoside-Diphosphate Kinase (ATP:dADP) (EC 2.7.4.6), encoded by A1Y5_RS07150 or WP_000963841.1. Rhea 27677; KEGG R01137; MetaNetX MNXR101940.
- ATP + dAMP(2-) <-> ADP + dADP in the cytosol. ATP:AMP Phosphotransferase Ec:2.7.4.11, encoded by A1Y5_RS17295 or WP_001331495.1. MetaNetX MNXR68634.
- GMP + 2 H+ + NADPH -> IMP + NADP+ + Ammonium in the cytosol. GMP Reductase (EC 1.7.1.7), encoded by 1182709.3.1092.peg. Rhea 17188; KEGG R01134; MetaNetX MNXR100382.
- L-aspartate + GTP + IMP -> N6-(1,2-Dicarboxyethyl)-AMP + GDP + 2 H+ + phosphate in the cytosol. Adenylosuccinate Synthase (EC 6.3.4.4), encoded by 1182709.3.695.peg. Rhea 15756; KEGG R01135; MetaNetX MNXR95495.
- H2O + IMP + NAD+ -> H+ + NADH + Xanthosine 5-phosphate in the cytosol. IMP Dehydrogenase (EC 1.1.1.205), encoded by 1182709.3.3595_19.peg. Rhea 11711; KEGG R01130; MetaNetX MNXR100830.
- ATP + L-glutamine + H2O + Xanthosine 5-phosphate -> AMP + L-glutamate + GMP + 2 H+ + Diphosphate in the cytosol. GMP Synthase (EC 6.3.5.2), encoded by 1182709.3.3596_17.peg. Rhea 11683; KEGG R01231; MetaNetX MNXR100384.
- GMP + H2O -> Guanosine + phosphate in the cytosol. 5-Nucleotidase (GMP) (EC 3.1.3.5), encoded by A1Y5_RS22425 or A1Y5_RS22430 or A1Y5_RS22415 or A1Y5_RS17265. Rhea 27717; KEGG R01227; MetaNetX MNXR100381.
- Guanosine + H2O -> Guanine + D-ribose in the cytosol. Guanosine ribohydrolase (EC 3.2.2.1), encoded by A1Y5_RS19360 or A1Y5_RS09000. MetaNetX MNXR69180.
- ATP + Guanosine -> ADP + GMP + H+ in the cytosol. guanosine kinase (EC 2.7.1.73), encoded by A1Y5_RS17280. MetaNetX MNXR2817.
- Guanosine + H2O + H+ <-> Ammonium + xanthosine in the cytosol. Guanosine Aminohydrolase (EC 3.5.4.15), encoded by A1Y5_RS09715. KEGG R02145; MetaNetX MNXR105466.
- H2O + xanthosine -> D-ribose + Xanthine in the cytosol. Xanthosine hydrolase (EC 3.2.2.8), encoded by A1Y5_RS09000 or A1Y5_RS19360. MetaNetX MNXR70077.
- H2O + Xanthosine 5-phosphate -> phosphate + xanthosine in the cytosol. 5-Nucleotidase (XMP) (EC 3.1.3.5), encoded by A1Y5_RS22425 or A1Y5_RS17265 or A1Y5_RS22430 or A1Y5_RS22415. Rhea 28533; KEGG R02719; MetaNetX MNXR102029.
- ADP + Reduced thioredoxin -> dADP + H2O + Oxidized thioredoxin in the cytosol. Ribonucleoside-Diphosphate Reductase (ADP) (EC 1.17.4.1), encoded by A1Y5_RS08640 or (A1Y5_RS06320 and A1Y5_RS06310 and A1Y5_RS06315) or A1Y5_RS08645. KEGG R02017; MetaNetX MNXR104060.
- GDP + Reduced thioredoxin -> dGDP + H2O + Oxidized thioredoxin in the cytosol. Ribonucleoside-Diphosphate Reductase (GDP) (EC 1.17.4.1), encoded by A1Y5_RS08640 or (A1Y5_RS06315 and A1Y5_RS06310 and A1Y5_RS06320) or A1Y5_RS08645. KEGG R02019; MetaNetX MNXR104062.
- Reduced thioredoxin + UDP -> dUDP + H2O + Oxidized thioredoxin in the cytosol. Ribonucleoside-Diphosphate Reductase (UDP) (EC 1.17.4.1), encoded by A1Y5_RS08640 or (A1Y5_RS06310 and A1Y5_RS06320 and A1Y5_RS06315) or A1Y5_RS08645. KEGG R02018; MetaNetX MNXR104066.
- ATP + Reduced thioredoxin -> dATP + H2O + Oxidized thioredoxin in the cytosol. ribonucleoside-triphosphate reductase (ATP) (EC 1.17.4.2), encoded by A1Y5_RS20445. KEGG R02014; MetaNetX MNXR104070.
- GTP + Reduced thioredoxin -> dGTP + H2O + Oxidized thioredoxin in the cytosol. ribonucleoside-triphosphate reductase (GTP) (EC 1.17.4.2), encoded by A1Y5_RS20445. KEGG R02020; MetaNetX MNXR104073.
- ATP + H+ + sulfate -> 5-adenylyl sulfate(2-) + Diphosphate in the cytosol. Sulfate Adenylyltransferase (EC 2.7.7.4), encoded by 1182709.3.3865_9.peg or 1182709.3.3866_10.peg. KEGG R00529; MetaNetX MNXR104240.
- 5-adenylyl sulfate(2-) + ATP -> ADP + H+ + Phosphoadenosine phosphosulfate in the cytosol. Adenylyl-Sulfate Kinase (EC 2.7.1.25), encoded by 1182709.3.3864.peg. Rhea 24155; KEGG R00509; MetaNetX MNXR95159.
- ATP + Thymidine -> ADP + dTMP + H+ in the cytosol. Thymidine Kinase (ATP:Thymidine) (EC 2.7.1.145, 2.7.1.21), encoded by (A1Y5_RS13660 or WP_000068076.1) or WP_001173653.1. KEGG R01567; MetaNetX MNXR104885.
- ATP + UMP <-> ADP + UDP in the cytosol. UMP Kinase (EC 2.7.4.14, 2.7.4.22, 2.7.4.4), encoded by (A1Y5_RS17295 or WP_001331495.1) or (A1Y5_RS21490 or WP_001295237.1 or A1Y5_RS00985). KEGG R00158; MetaNetX MNXR105118.
- Cytidine + ITP(3-) -> CMP + H+ + IDP(3-) in the cytosol. ITPcytidine 5-phosphotransferase (EC 2.7.4.14), encoded by (A1Y5_RS15395 or WP_000125016.1) or (WP_000808350.1 or A1Y5_RS05685). MetaNetX MNXR73711.
- ATP + IDP(3-) <-> ADP + ITP(3-) in the cytosol. Nucleoside-Diphosphate Kinase (ATP:IDP) (EC 2.7.4.6), encoded by A1Y5_RS07150 or WP_000963841.1. Rhea 30350; KEGG R00722; MetaNetX MNXR101941.